adenine and adenosine salvage III in Hyphomicrobium nitrativorans
Subsystem of Hyphomicrobium-nitrativorans (paromita98/RECONSTRUCTION-OF-GENOME-SCALE-METABOLIC-MODEL), a genome-scale metabolic model of Hyphomicrobium nitrativorans. It holds 20 reactions and 1 gene.

- H+ + H2O + Adenosine → NH3 + Inosine in the cytosol. Adenosine aminohydrolase (EC 3.5.4.4), no gene assigned. KEGG R01560; MetaNetX MNXR95432.
- Phosphate + Inosine ⇌ Ribose 1-phosphate + HYXN in the cytosol. inosine:phosphate alpha-D-ribosyltransferase (EC 2.4.2.1), no gene assigned. KEGG R01863; MetaNetX MNXR103347.
- PRPP + HYXN → H+ + PPi + IMP in the cytosol. IMP:diphosphate phospho-D-ribosyltransferase (EC 2.4.2.8), no gene assigned. KEGG R01132; MetaNetX MNXR100752.
- Phosphate + Deoxyinosine ⇌ HYXN + deoxyribose-1-phosphate in the cytosol. Deoxyinosine:orthophosphate ribosyltransferase (EC 2.4.2.1), no gene assigned. KEGG R02748; MetaNetX MNXR103348.
- Phosphate + Deoxyguanosine ⇌ Guanine + deoxyribose-1-phosphate in the cytosol. Deoxyguanosine:orthophosphate ribosyltransferase (EC 2.4.2.1), no gene assigned. KEGG R01969; MetaNetX MNXR103346.
- PRPP + Guanine → H+ + PPi + GMP in the cytosol. GMP:diphosphate 5-phospho-alpha-D-ribosyltransferase (EC 2.4.2.7), encoded by NC_022997_1_3617903_3617388. KEGG R01229; MetaNetX MNXR100409.
- Phosphate + Guanosine ⇌ Ribose 1-phosphate + Guanine in the cytosol. guanosine:phosphate alpha-D-ribosyltransferase (EC 2.4.2.1), no gene assigned. KEGG R02147; MetaNetX MNXR103345.
- Phosphate + Adenosine ⇌ Adenine + Ribose 1-phosphate in the cytosol. Adenosine:phosphate alpha-D-ribosyltransferase (EC 2.4.2.1), no gene assigned. KEGG R01561; MetaNetX MNXR103343.
- Adenine + PRPP → H+ + AMP + PPi in the cytosol. AMP:diphosphate phospho-D-ribosyltransferase (EC 2.4.2.7), encoded by NC_022997_1_3617903_3617388. KEGG R00190; MetaNetX MNXR95482.
- Phosphate + Deoxyadenosine ⇌ Adenine + deoxyribose-1-phosphate in the cytosol. Deoxyadenosine:orthophosphate ribosyltransferase (EC 2.4.2.1), no gene assigned. KEGG R02557; MetaNetX MNXR103344.
- Phosphate + Deoxyuridine ⇌ Uracil + deoxyribose-1-phosphate in the cytosol. deoxyuridine:orthophosphate 2-deoxy-D-ribosyltransferase (EC 2.4.2.1), no gene assigned. KEGG R02484; MetaNetX MNXR97818.
- Phosphate + Nebularine ⇌ Ribose 1-phosphate + Purine in the cytosol. purine-nucleoside:phosphate ribosyltransferase (EC 2.4.2.1), no gene assigned. KEGG R08368; MetaNetX MNXR103350.
- Phosphate + N-Ribosylnicotinamide → H+ + Ribose 1-phosphate + Nicotinamide in the cytosol. N-Ribosylnicotinamide:orthophosphate ribosyltransferase (EC 2.4.2.1), no gene assigned. KEGG R02294; MetaNetX MNXR103048.
- Phosphate + Nicotinate D-ribonucleoside → H+ + Ribose 1-phosphate + Niacin in the cytosol. Nicotinate D-ribonucleoside:orthophosphate ribosyltransferase (EC 2.4.2.1), no gene assigned. KEGG R02295; MetaNetX MNXR102011.
- Phosphate + Xanthosine → Ribose 1-phosphate + XAN in the cytosol. Xanthosine:orthophosphate ribosyltransferase (EC 2.4.2.1), no gene assigned. KEGG R02297; MetaNetX MNXR103349.
- PRPP + XAN → H+ + PPi + XMP in the cytosol. XMP:pyrophosphate phosphoribosyltransferase (EC 2.4.2.8), no gene assigned. KEGG R02142; MetaNetX MNXR105243.
- H+ + H2O + Deoxyadenosine → NH3 + Deoxyinosine in the cytosol. Deoxyadenosine aminohydrolase (EC 3.5.4.4), no gene assigned. KEGG R02556; MetaNetX MNXR97076.
- PRPP + Mercaptopurine ⇌ PPi + 6-Thioinosine 5'-monophosphate in the cytosol. 6-thioinosine 5'-monophosphate:diphosphate phospho-D-ribosyltransferase (EC 2.4.2.8), no gene assigned. KEGG R08237; MetaNetX MNXR95099.
- PRPP + 6-Methylmercaptopurine → PPi + 6-Methylthioinosine-5'-monophosphate in the cytosol. 6-methylthiopurine 5'-monophosphate ribonucleotide:diphosphate phospho-D-ribosyltransferase (EC 2.4.2.8), no gene assigned. KEGG R08238; MetaNetX MNXR111796.
- PRPP + Thioguanine ⇌ PPi + 6-Thioguanosine monophosphate in the cytosol. 6-thioguanosine monophosphate:diphosphate phospho-D-ribosyltransferase (EC 2.4.2.8), no gene assigned. KEGG R08245; MetaNetX MNXR104799.